# Ribosome biogenesis in eukaryotes - Enterobacter hormaechei subsp. xiangfangensis
KEGG pathway exf03008
Organism: Enterobacter hormaechei subsp. xiangfangensis (Prokaryotes > Bacteria > Enterobacteria > Enterobacter)
Derived from the reference map by orthology, which does not show that the pathway is active here.
Class: Genetic Information Processing > Translation

Ribosomes are the cellular factories responsible for making proteins. In eukaryotes, ribosome biogenesis involves the production and correct assembly of four rRNAs and about 80 ribosomal proteins. It requires hundreds of factors not present in the mature particle. In the absence of these proteins, ribosome biogenesis is stalled and cell growth is terminated even under optimal growth conditions. The primary pre-rRNA transcript is assembled into the 90S pre-ribosome, which contains both 40S and 60S assembly factors. Within this complex, the pre-rRNA is cleaved. pre-60S ribosomes are subjected to several sequential processing steps in the nucleoplasm involving numerous assembly intermediates before it is exported to the cytoplasm and matured into the 60S ribosomal subunit. The pre-40S ribosome is matured to the small ribosomal subunit in the cytoplasm by cleavage.

## Genes
BFV63_16240: ribonuclease III [K03685; EC 3.1.26.3]
BFV63_02030: oligoribonuclease [K13288; EC 3.1.-.-]
